One subsystem of filtered-Reactions.tbl (DriesClose/Validation-PaRMMoSaHN), a genome-scale metabolic model of an organism or community that the file does not name: 3 reactions and 5 genes.

1. 1-Deoxy-D-xylulose-5-phosphate pyruvate-lyase (carboxylating), EC 2.2.1.7, 4.1.3.37
   H+ + Pyruvate + Glyceraldehyde3-phosphate → CO2 + 1-deoxy-D-xylulose5-phosphate  (cytosol)
   Genes: EABAIN_07625 or EABAIN_09025
   KEGG R05636; MetaNetX MNXR97831

2. RXN-9787, EC 2.8.1.7
   L-Cysteine + a [ThiI sulfur-carrier protein]-L-cysteine → L-Alanine + a ThiI persulfide  (cytosol)
   Genes: EABAIN_02535 or EABAIN_09765 or EABAIN_10410

3. RXN-9788, EC 2.8.1.7
   2 Reducedferredoxin + a ThiI persulfide + Adenylated-ThiS-Proteins → AMP + 2 Oxidizedferredoxin + a [ThiI sulfur-carrier protein]-L-cysteine + C-terminal Gly-NH-CH(2)-C(O)SH residue  (cytosol)
   Genes: EABAIN_02535 or EABAIN_09765 or EABAIN_10410

Subsystem: THIAZOLE-SYN-GS1